A KEGG organism pathway
Organism: Bacillus velezensis UCMB5113 (Prokaryotes > Bacteria > Bacilli > Bacillus)
Derived from the reference map by orthology, which does not show that the pathway is active here.

## Reaction sequence 1 (genes listed for only part of it)
Step 1: GTP => Formamidopyrimidine nucleoside triphosphate. GTP + H2O <=> Formamidopyrimidine nucleoside triphosphate (R00428, EC 3.5.4.16). Catalysed by GTP cyclohydrolase IA: folEA (BASU_2022).
Step 2: Formamidopyrimidine nucleoside triphosphate => 2,5-Diaminopyrimidine nucleoside triphosphate. Formamidopyrimidine nucleoside triphosphate + H2O <=> 2,5-Diaminopyrimidine nucleoside triphosphate + Formate (R05046, EC 3.5.4.16). Catalysed by GTP cyclohydrolase IA: folEA.
Step 3: 2,5-Diaminopyrimidine nucleoside triphosphate <=> 2,5-Diamino-6-(5'-triphosphoryl-3',4'-trihydroxy-2'-oxopentyl)-amino-4-oxopyrimidine (R05048, EC 3.5.4.16). Catalysed by GTP cyclohydrolase IA: folEA.
Step 4: 2,5-Diamino-6-(5'-triphosphoryl-3',4'-trihydroxy-2'-oxopentyl)-amino-4-oxopyrimidine => 7,8-Dihydroneopterin 3'-triphosphate. 7,8-Dihydroneopterin 3'-triphosphate + H2O <=> 2,5-Diamino-6-(5'-triphosphoryl-3',4'-trihydroxy-2'-oxopentyl)-amino-4-oxopyrimidine (R04639, EC 3.5.4.16). Catalysed by GTP cyclohydrolase IA: folEA.
Step 5: 7,8-Dihydroneopterin 3'-triphosphate => Dihydroneopterin phosphate. Reaction R04638. No gene is listed for this step.
Step 6: Dihydroneopterin phosphate => 7,8-Dihydroneopterin. Reaction R04621. No gene is listed for this step.
- Alternative to steps 5-6: 7,8-Dihydroneopterin 3'-triphosphate => 7,8-Dihydroneopterin. 7,8-Dihydroneopterin 3'-triphosphate + 3 H2O <=> 7,8-Dihydroneopterin + 3 Orthophosphate (R04620, EC 3.1.3.1). Catalysed by alkaline phosphatase: phoA (BASU_0906); alkaline phosphatase D: phoD (BASU_0250).
Step 7: 7,8-Dihydroneopterin => 6-(Hydroxymethyl)-7,8-dihydropterin. 7,8-Dihydroneopterin <=> Glycolaldehyde + 6-(Hydroxymethyl)-7,8-dihydropterin (R03504, EC 4.1.2.25). Catalysed by 7,8-dihydroneopterin aldolase/epimerase/oxygenase: folB (BASU_0082).
Step 8: 6-(Hydroxymethyl)-7,8-dihydropterin => 6-Hydroxymethyl-7,8-dihydropterin diphosphate. ATP + 6-(Hydroxymethyl)-7,8-dihydropterin <=> AMP + 6-Hydroxymethyl-7,8-dihydropterin diphosphate (R03503, EC 2.7.6.3). Catalysed by 2-amino-4-hydroxy-6-hydroxymethyldihydropteridine diphosphokinase: folK (BASU_0083).
Step 9: From the product of step 7: 6-(Hydroxymethyl)-7,8-dihydropterin => Dihydropteroate. 6-(Hydroxymethyl)-7,8-dihydropterin + 4-Aminobenzoate <=> Dihydropteroate + H2O (R03066, EC 2.5.1.15). Catalysed by dihydropteroate synthase: folP (BASU_0081).
Step 10: From the product of step 8: 6-Hydroxymethyl-7,8-dihydropterin diphosphate => Dihydropteroate. 6-Hydroxymethyl-7,8-dihydropterin diphosphate + 4-Aminobenzoate <=> Diphosphate + Dihydropteroate (R03067, EC 2.5.1.15). Catalysed by dihydropteroate synthase: folP.
Step 11: Dihydropteroate => Dihydrofolate. ATP + Dihydropteroate + L-Glutamate <=> ADP + Orthophosphate + Dihydrofolate (R02237, EC 6.3.2.12, 6.3.2.17). Catalysed by dihydrofolate synthase / folylpolyglutamate synthase: folC (BASU_2457).
Step 12: Dihydrofolate <=> Tetrahydrofolate. Tetrahydrofolate + NAD+ <=> Dihydrofolate + NADH + H+ (R00936, EC 1.5.1.3). Catalysed by dihydrofolate reductase: dfrA (BASU_1927). Alternatively: Tetrahydrofolate + NADP+ <=> Dihydrofolate + NADPH + H+ (R00939, EC 1.5.1.3). Catalysed by dihydrofolate reductase: dfrA.

## Reaction sequence 2
Step 1: GTP => Formamidopyrimidine nucleoside triphosphate. Reaction R00428 (folEA), as in step 1 of reaction sequence 1.
Step 2: Formamidopyrimidine nucleoside triphosphate => 2,5-Diaminopyrimidine nucleoside triphosphate. Reaction R05046 (folEA), as in step 2 of reaction sequence 1.
Step 3: 2,5-Diaminopyrimidine nucleoside triphosphate => 2,5-Diamino-6-(5'-triphosphoryl-3',4'-trihydroxy-2'-oxopentyl)-amino-4-oxopyrimidine. Reaction R05048 (folEA), as in step 3 of reaction sequence 1.
Step 4: 2,5-Diamino-6-(5'-triphosphoryl-3',4'-trihydroxy-2'-oxopentyl)-amino-4-oxopyrimidine => 7,8-Dihydroneopterin 3'-triphosphate. Reaction R04639 (folEA), as in step 4 of reaction sequence 1.
Step 5: 7,8-Dihydroneopterin 3'-triphosphate => 6-Carboxy-5,6,7,8-tetrahydropterin. 7,8-Dihydroneopterin 3'-triphosphate + H2O <=> 6-Carboxy-5,6,7,8-tetrahydropterin + Acetaldehyde + Triphosphate (R09959, EC 4.1.2.50). Catalysed by 6-pyruvoyltetrahydropterin/6-carboxytetrahydropterin synthase: queD (BASU_1308).
Step 6: 6-Carboxy-5,6,7,8-tetrahydropterin => 7-Carboxy-7-carbaguanine. 6-Carboxy-5,6,7,8-tetrahydropterin <=> 7-Carboxy-7-carbaguanine + Ammonia (R10002, EC 4.3.99.3). Catalysed by 7-carboxy-7-deazaguanine synthase: queE (BASU_1309).
Step 7: 7-Carboxy-7-carbaguanine => 7-Cyano-7-carbaguanine. 2 ATP + Ammonia + 7-Carboxy-7-carbaguanine <=> 2 AMP + 2 Diphosphate + 7-Cyano-7-carbaguanine (R09978, EC 6.3.4.20). Catalysed by 7-cyano-7-deazaguanine synthase: queC (BASU_1307).
Step 8: 7-Cyano-7-carbaguanine => 7-Aminomethyl-7-carbaguanine. 7-Aminomethyl-7-carbaguanine + 2 NADP+ <=> 7-Cyano-7-carbaguanine + 2 NADPH + 2 H+ (R07605, EC 1.7.1.13). Catalysed by 7-cyano-7-deazaguanine reductase: queF (BASU_1310), BASU_1314.

## Further reactions
- GTP => 2,5-Diamino-6-(5-phospho-D-ribosylamino)pyrimidin-4(3H)-one. GTP + 4 H2O <=> Formate + 2,5-Diamino-6-(5-phospho-D-ribosylamino)pyrimidin-4(3H)-one + 2 Orthophosphate (R00425, EC 3.5.4.25). Catalysed by 3,4-dihydroxy 2-butanone 4-phosphate synthase / GTP cyclohydrolase II: ribAB (BASU_2068).
- 7,8-Dihydroneopterin 3'-triphosphate => 6-Pyruvoyltetrahydropterin. 7,8-Dihydroneopterin 3'-triphosphate <=> 6-Pyruvoyltetrahydropterin + Triphosphate (R04286, EC 4.2.3.12). Catalysed by 6-pyruvoyltetrahydropterin/6-carboxytetrahydropterin synthase: queD.
- GTP => (8S)-3',8-Cyclo-7,8-dihydroguanosine 5'-triphosphate. GTP + S-Adenosyl-L-methionine + Reduced acceptor <=> (8S)-3',8-Cyclo-7,8-dihydroguanosine 5'-triphosphate + 5'-Deoxyadenosine + L-Methionine + Acceptor (R09394, EC 4.1.99.22). Catalysed by GTP 3',8-cyclase: moaA (BASU_3298).
- (8S)-3',8-Cyclo-7,8-dihydroguanosine 5'-triphosphate => Precursor Z. (8S)-3',8-Cyclo-7,8-dihydroguanosine 5'-triphosphate + H2O <=> Precursor Z + Diphosphate (R11372, EC 4.6.1.17). Catalysed by cyclic pyranopterin monophosphate synthase: moaC (BASU_0587).
- 7,8-Dihydroneopterin => 7,8-Dihydroxanthopterin. 7,8-Dihydroneopterin + Oxygen <=> 7,8-Dihydroxanthopterin + Formate + Glycolaldehyde (R11037, EC 1.13.11.81). Catalysed by 7,8-dihydroneopterin aldolase/epimerase/oxygenase: folB.
- 7,8-Dihydroneopterin <=> 7,8-Dihydromonapterin (R11073, EC 5.1.99.8). Catalysed by 7,8-dihydroneopterin aldolase/epimerase/oxygenase: folB.
- Dihydrofolate <=> Folate. Dihydrofolate + NAD+ <=> Folate + NADH + H+ (R02235, EC 1.5.1.3). Catalysed by dihydrofolate reductase: dfrA.
- Folate => Tetrahydrofolate. Tetrahydrofolate + 2 NAD+ <=> Folate + 2 NADH + 2 H+ (R00937, EC 1.5.1.3). Catalysed by dihydrofolate reductase: dfrA.
- Tetrahydrofolate <=> THF-L-glutamate. ATP + Tetrahydrofolate + L-Glutamate <=> ADP + Orthophosphate + THF-L-glutamate (R00942, EC 6.3.2.17). Catalysed by dihydrofolate synthase / folylpolyglutamate synthase: folC.
- Folate => Tetrahydrofolate. Tetrahydrofolate + 2 NADP+ <=> Folate + 2 NADPH + 2 H+ (R00940, EC 1.5.1.3). Catalysed by dihydrofolate reductase: dfrA.
- Dihydrofolate <=> Folate. Dihydrofolate + NADP+ <=> Folate + NADPH + H+ (R02236, EC 1.5.1.3). Catalysed by dihydrofolate reductase: dfrA.
- 7,8-Dihydrobiopterin => Tetrahydrobiopterin. Tetrahydrobiopterin + NADP+ <=> 7,8-Dihydrobiopterin + NADPH + H+ (R11765, EC 1.5.1.3). Catalysed by dihydrofolate reductase: dfrA.
- 4-Amino-4-deoxychorismate => 4-Aminobenzoate. 4-Amino-4-deoxychorismate <=> 4-Aminobenzoate + Pyruvate (R05553, EC 4.1.3.38). Catalysed by 4-amino-4-deoxychorismate lyase: pabC (BASU_0080).
- Chorismate => 4-Amino-4-deoxychorismate. Chorismate + 2 L-Glutamine + H2O <=> 4-Amino-4-deoxychorismate + 2 L-Glutamate + Ammonia (R12939, EC 2.6.1.123). Catalysed by 4-amino-4-deoxychorismate synthase (2-amino-4-deoxychorismate-forming) component II: pabA (BASU_0079); 4-amino-4-deoxychorismate synthase (2-amino-4-deoxychorismate-forming) component I: pabB (BASU_0078).
- THF-polyglutamate <=> THF-polyglutamate. ATP + THF-polyglutamate(n) + L-Glutamate <=> ADP + Orthophosphate + THF-polyglutamate(n+1) (R04241, EC 6.3.2.17). Catalysed by dihydrofolate synthase / folylpolyglutamate synthase: folC.

## Other genes on the map
- [EC:3.1.3.1]

## Compounds on the reference map, across all species
GTP; Tetrahydrofolate; 5-Phospho-alpha-D-ribose 1-diphosphate; 4-Hydroxybenzoate; Chorismate; Glycolaldehyde; Dihydrobiopterin; Tetrahydrobiopterin; Dihydrofolate; Folate; 4-Aminobenzoate; Sepiapterin; Dihydropteroate; 5,6,7,8-Tetrahydromethanopterin; 6-(Hydroxymethyl)-7,8-dihydropterin; 2,5-Diamino-6-(5-phospho-D-ribosylamino)pyrimidin-4(3H)-one; Pyrimidodiazepine; 7,8-Dihydrobiopterin; THF-polyglutamate; 6-Pyruvoyltetrahydropterin; 6-Lactoyl-5,6,7,8-tetrahydropterin; 6-Hydroxymethyl-7,8-dihydropterin diphosphate; 7,8-Dihydroneopterin; 7,8-Dihydroneopterin 3'-triphosphate; Formamidopyrimidine nucleoside triphosphate; 2,5-Diaminopyrimidine nucleoside triphosphate; Molybdopterin; Dihydroneopterin phosphate; Neopterin; 7,8-Dihydromethanopterin; 2,5-Diamino-6-(5'-triphosphoryl-3',4'-trihydroxy-2'-oxopentyl)-amino-4-oxopyrimidine; Biopterin; THF-L-glutamate; 4-Amino-4-deoxychorismate; 4a-Hydroxytetrahydrobiopterin; 7-Cyano-7-carbaguanine; 7-Aminomethyl-7-carbaguanine; Molybdoenzyme molybdenum cofactor; Precursor Z; Tetrahydrosarcinapterin; Adenylated molybdopterin; Guanylyl molybdenum cofactor; 6-Carboxy-5,6,7,8-tetrahydropterin; 7-Carboxy-7-carbaguanine; L-threo-Tetrahydrobiopterin; 4-(beta-D-Ribofuranosyl)aniline 5'-phosphate; N-[(7,8-Dihydropterin-6-yl)methyl]-4-(beta-D-ribofuranosyl)aniline 5'-phosphate; 7,8-Dihydroneopterin 2'-phosphate; 7,8-Dihydroneopterin 2',3'-cyclic phosphate; 5,6,7,8-Tetrahydromonapterin; 7,8-Dihydromonapterin; 7,8-Dihydroxanthopterin; 7,8-Dihydromonapterin 3'-triphosphate; 4-(beta-D-Ribofuranosyl)phenol 5'-phosphate; (8S)-3',8-Cyclo-7,8-dihydroguanosine 5'-triphosphate; Cytidylyl molybdenum cofactor; Thio-molybdenum cofactor; 6-(1'-Hydroxy-2'-oxopropyl)-tetrahydropterin

The pathway described above: Folate biosynthesis - Bacillus velezensis UCMB5113
KEGG pathway bamn00790
Class: Metabolism > Metabolism of cofactors and vitamins

## Modules complete in this genome
- Tetrahydrofolate biosynthesis, GTP => THF (M00126)
- Molybdenum cofactor biosynthesis, GTP => molybdenum cofactor (M00880)
- PreQ1 biosynthesis, GTP => 7-Aminomethyl-7-deazaguanine (M00988)

## Related pathways
- Purine metabolism; Benzoate degradation; Phenylalanine, tyrosine and tryptophan biosynthesis; One carbon pool by folate; Methane metabolism
